Histidine Metabolism in an organism or community that the file does not name
Subsystem of target_model_Cluster05_otherks_nrps_t1pks (kaist-sbml/gem), a genome-scale metabolic model of an organism or community that the file does not name. It holds 13 reactions and 18 genes.

reaction | equation | compartment | EC | gene rule | PMID
PRPPS: phosphoribosylpyrophosphate synthetase | alpha-D-Ribose 5-phosphate + ATP <-> 5-Phospho-alpha-D-ribose 1-diphosphate + H+ + AMP | cytoplasm | 2.7.6.1 | SAP1_RS38355 or SAP1_RS18470 | -
ATPPRT: ATP phosphoribosyltransferase | 5-Phospho-alpha-D-ribose 1-diphosphate + ATP -> 1-(5-Phosphoribosyl)-ATP + Diphosphate | cytoplasm | 2.4.2.17 | SAP1_RS35585 | -
PRATPP: phosphoribosyl-ATP pyrophosphatase | 1-(5-Phosphoribosyl)-ATP + H2O -> 1-(5-Phosphoribosyl)-AMP + H+ + Diphosphate | cytoplasm | 3.6.1.31 | SAP1_RS35580 | -
PRAMPC: phosphoribosyl-AMP cyclohydrolase | H2O + 1-(5-Phosphoribosyl)-AMP -> 1-(5-Phosphoribosyl)-5-[(5-phosphoribosylamino)methylideneamino]imidazole-4-carboxamide | cytoplasm | 3.5.4.19 | SAP1_RS31855 | -
PRMICIi: 1-(5-phosphoribosyl)-5-[(5-phosphoribosylamino)methylideneamino)imidazole-4-carboxamide isomerase (irreversible) | 1-(5-Phosphoribosyl)-5-[(5-phosphoribosylamino)methylideneamino]imidazole-4-carboxamide -> 5-[(5-phospho-1-deoxyribulos-1-ylamino)methylideneamino]-1-(5-phosphoribosyl)imidazole-4-carboxamide | cytoplasm | - | SAP1_RS31795 | -
IG3PS: Imidazole-glycerol-3-phosphate synthase | 5-[(5-phospho-1-deoxyribulos-1-ylamino)methylideneamino]-1-(5-phosphoribosyl)imidazole-4-carboxamide + L-Glutamine -> D-erythro-1-(Imidazol-4-yl)glycerol 3-phosphate + L-Glutamate + H+ + 5-Amino-1-(5-Phospho-D-ribosyl)imidazole-4-carboxamide | cytoplasm | 2.4.2.-, 4.1.3.-, 4.3.2. | SAP1_RS31805 and SAP1_RS31790 | -
IGPDH: imidazoleglycerol-phosphate dehydratase | D-erythro-1-(Imidazol-4-yl)glycerol 3-phosphate -> H2O + 3-(Imidazol-4-yl)-2-oxopropyl phosphate | cytoplasm | 4.2.1.19 | SAP1_RS31780 | -
HSTPT: histidinol-phosphate transaminase | 3-(Imidazol-4-yl)-2-oxopropyl phosphate + L-Glutamate -> 2-Oxoglutarate + L-Histidinol phosphate | cytoplasm | 2.6.1.9 | SAP1_RS33020 or SAP1_RS07370 or SAP1_RS22110 or SAP1_RS31775 | -
HISTP: histidinol-phosphatase | H2O + L-Histidinol phosphate -> Phosphate + L-Histidinol | cytoplasm | 3.1.3.15 | SAP1_RS15885 | -
HISTD: histidinol dehydrogenase | 2 NAD+ + H2O + L-Histidinol -> 2 NADH + L-Histidine + 3 H+ | cytoplasm | 1.1.1.23 | SAP1_RS31770 | -
HISD: histidase | L-Histidine -> Ammonium + Urocanate | cytoplasm | - | SAP1_RS17275 | -
URCN: urocanase | Urocanate + H2O -> 4-Imidazolone-5-propanoate | cytoplasm | 4.2.1.49 | SAP1_RS18130 | -
IZPN: imidazolonepropionase | H2O + 4-Imidazolone-5-propanoate -> H+ + N-Formimidoyl-L-glutamate | cytoplasm | 3.5.2, 3.5.2.7 | SAP1_RS18115 | -